Nucleotide sugar metabolism in Helicobacter pylori UM018
Subsystem of AGORA2 Helicobacter pylori UM018, a genome-scale metabolic model of Helicobacter pylori UM018, version 2.01. It holds 4 reactions and 2 genes.
Reactions are grouped by the subsystem they have in other AGORA2 strains.

1. GTP:alpha-D-glucose-1-phosphate guanylyltransferase
   D-Glucose 1-phosphate + GTP + H+ -> GDP-glucose + Diphosphate  (cytoplasm)
   Genes: H264_RS0101200

2. Glucose-1-Phosphate Thymidylyltransferase, EC 2.7.7.24
   dTTP + D-Glucose 1-phosphate + H+ -> dTDP-glucose(2-) + Diphosphate  (cytoplasm)
   MetaNetX MNXR69063

3. DTDPglucose 4, 6-Dehydratase, EC 4.2.1.46
   dTDP-glucose(2-) -> dTDP-4-dehydro-6-deoxy-alpha-D-glucose(2-) + H2O  (cytoplasm)
   MetaNetX MNXR5009

4. UDP-4-amino-4-deoxy-L-arabinose--oxoglutarate aminotransferase
   L-glutamate + UDP-4-ketopentose <-> 2-Oxoglutarate + UDP-4-amino-4-deoxy-L-arabinose  (cytoplasm)
   Genes: WP_024113725.1